Lactobacillus plantarum strain Nizo2877 (Tjmoutinho/Lactobacillus): genome-scale metabolic model of Lactiplantibacillus plantarum
File 1590.155.xml in the GitHub repository Tjmoutinho/Lactobacillus.

The model has 1129 reactions, 1169 metabolites and 662 genes. Metabolites by compartment: cytosol 1067, extracellular 102.
The model file names no subsystems; reactions are grouped by the subsystem or pathway that their identifiers have in BiGG, VMH, KEGG or MetaCyc, so a group may be only a fragment of its pathway.

Subsystems (reactions, genes):
- Reactions with no subsystem: 288, 242
- Transport: 108, 113
- Exchange and demand reactions: 103, 0
- Purine metabolism: 46, 39
- Pyrimidine metabolism: 42, 39
- Glycolysis / Gluconeogenesis: 22, 42
- Arginine and proline metabolism: 21, 18
- Glycine, serine and threonine metabolism: 21, 28
- Cysteine and methionine metabolism: 18, 18
- Fatty acid biosynthesis: 18, 5
- Porphyrin and chlorophyll metabolism: 17, 4
- Galactose metabolism: 16, 20
- Phenylalanine, tyrosine and tryptophan biosynthesis: 16, 15
- Pentose phosphate pathway: 16, 22
- Histidine metabolism: 15, 15
- Amino sugar and nucleotide sugar metabolism: 15, 17
- Alanine, aspartate and glutamate metabolism: 14, 20
- Pentose and glucuronate interconversions: 13, 18
- Pantothenate and CoA biosynthesis: 11, 8
- One carbon pool by folate: 11, 7
- Folate biosynthesis: 10, 8
- Starch and sucrose metabolism: 10, 15
- Glycerophospholipid metabolism: 10, 10
- Terpenoid backbone biosynthesis: 9, 12
- Pyruvate metabolism: 9, 18
- Fructose and mannose metabolism: 9, 11
- Propanoate metabolism: 8, 14
- Riboflavin metabolism: 8, 6
- Thiamine metabolism: 8, 7
- Glyoxylate and dicarboxylate metabolism: 8, 7
- Nicotinate and nicotinamide metabolism: 8, 9
- Peptidoglycan biosynthesis: 7, 5
- Streptomycin biosynthesis: 7, 10
- Lysine biosynthesis: 7, 4
- Vitamin B6 metabolism: 7, 4
- Naphthalene degradation: 7, 6
- Ubiquinone and other terpenoid-quinone biosynthesis: 7, 8
- Primary bile acid biosynthesis: 6, 5
- Anthocyanin biosynthesis: 6, 1
- Glutathione metabolism: 5, 5
- Sphingolipid metabolism: 5, 4
- beta-Alanine metabolism: 4, 4
- Atrazine degradation: 4, 3
- Steroid biosynthesis: 4, 1
- Retinol metabolism: 4, 6
- Carbon fixation in photosynthetic organisms: 4, 7
- Glycerolipid metabolism: 4, 10
- Methane metabolism: 3, 5
- Phenylalanine metabolism: 3, 4
- Phosphonate and phosphinate metabolism: 3, 3
- Taurine and hypotaurine metabolism: 3, 5
- Geraniol degradation: 3, 1
- Lysine degradation: 3, 2
- Aminobenzoate degradation: 3, 2
- Valine, leucine and isoleucine degradation: 3, 1
- superpathway of chorismate metabolism: 3, 2
- Drug metabolism - cytochrome P450: 3, 5
- Tryptophan metabolism: 3, 2
- D-Glutamine and D-glutamate metabolism: 3, 3
- Limonene and pinene degradation: 2, 1
- Ascorbate and aldarate metabolism: 2, 4
- Inositol phosphate metabolism: 2, 1
- Arachidonic acid metabolism: 2, 1
- Ether lipid metabolism: 2, 1
- Polycyclic aromatic hydrocarbon degradation: 2, 1
- Chloroalkane and chloroalkene degradation: 2, 5
- Fatty Acid Degradation: 2, 5
- D-Alanine metabolism: 2, 2
- Carotenoid biosynthesis: 2, 2
- Glycosphingolipid biosynthesis - ganglio series: 2, 2
- Benzoate degradation: 2, 1
- Zeatin biosynthesis: 2, 1
- Drug metabolism - other enzymes: 2, 2
- Tyrosine metabolism: 2, 10
- Biosynthesis of siderophore group nonribosomal peptides: 1, 1
- S-adenosyl-L-methionine cycle I: 1, 1
- superpathway of purines degradation in plants: 1, 1
- homospermidine biosynthesis: 1, 1
- (aminomethyl)phosphonate degradation: 1, 1
- Tropane, piperidine and pyridine alkaloid biosynthesis: 1, 1
- 2-deoxy-D-glucose 6-phosphate degradation: 1, 1
- pyruvate fermentation to opines: 1, 1
- L-proline biosynthesis II (from arginine): 1, 4
- poly(ribitol phosphate) wall teichoic acid biosynthesis I (B. subtilis): 1, 1
- fructan biosynthesis: 1, 2
- glycerol degradation I: 1, 5
- citrate lyase activation: 1, 1
- Clavulanic acid biosynthesis: 1, 2
- Synthesis and degradation of ketone bodies: 1, 1
- Lipoic acid metabolism: 1, 2
- succinoglycan biosynthesis: 1, 3
- Flavone and flavonol biosynthesis: 1, 2
- Butanoate metabolism: 1, 1
- rubber biosynthesis: 1, 1
- Nitrogen metabolism: 1, 1
- sophoraflavanone G biosynthesis: 1, 1
- galactitol degradation: 1, 1
- glycerol degradation V: 1, 4
- heterolactic fermentation: 1, 2
- ATP biosynthesis: 1, 4
- Citrate cycle (TCA cycle): 1, 1
- Lipopolysaccharide biosynthesis: 1, 1
- superpathway of methylglyoxal degradation: 1, 2
- aerobic respiration I (cytochrome c): 1, 1
- dibenzothiophene desulfurization: 1, 3
- lactose degradation II: 1, 1
- Cyanoamino acid metabolism: 1, 1
- ophiobolin F biosynthesis: 1, 2
- Metabolism of xenobiotics by cytochrome P450: 1, 5
- L-methionine salvage from L-homocysteine: 1, 1
- L-lysine biosynthesis V: 1, 1
- Sesquiterpenoid and triterpenoid biosynthesis: 1, 1
- Styrene degradation: 1, 1
- C5-Branched dibasic acid metabolism: 1, 1
- sedoheptulose bisphosphate bypass: 1, 3
- pentose phosphate pathway (oxidative branch) I: 1, 1
- superpathway of pentose and pentitol degradation: 1, 1
- L-leucine degradation I: 1, 0
- enterobacterial common antigen biosynthesis: 1, 0
- L-isoleucine degradation I: 1, 0
- superpathway of ergosterol biosynthesis I: 1, 0

Biomass reaction GramPositiveBiomass auto biomass: 41.2914 ATP + 0.00793966 NAD + 0.00793966 NADP + 0.00793966 CoA + 0.00793966 FAD + 0.00793966 Pyridoxal phosphate + 0.00793966 S-Adenosyl-L-methionine + 0.261005 L-Glutamate + 0.00793966 Heme + 0.00793966 Mn2+ + 0.409331 Glycine + 0.00793966 Zn2+ + 0.267561 L-Alanine + 0.0424026 GTP + 0.323695 L-Lysine + 0.148326 L-Aspartate + 0.00793966 GSH + 0.00793966 Sulfate + 0.193398 L-Arginine + 0.0261242 CTP + 0.261005 L-Glutamine + 0.216753 L-Serine + 0.00793966 TPP + 0.00793966 Cu2+ + 0.113498 L-Methionine + 0.0282247 UTP + 0.00793966 Ca2+ + 0.0544956 L-Tryptophan + 0.176189 L-Phenylalanine + 41.257 H+ + 0.11104 L-Tyrosine + 0.056954 L-Cysteine + 0.00793966 Tetrahydrofolate + 0.00793966 Cl- + 0.34746 L-Leucine + 0.0149156 dATP + 0.00793966 Putrescine + 0.0819482 L-Histidine + 0.161028 L-Proline + 0.148326 L-Asparagine + 0.00793966 Co2+ + 0.307716 L-Valine + 0.186842 L-Threonine + 0.00793966 Calomide + 0.00793966 10-Formyltetrahydrofolate + 0.00793966 K+ + 0.00793966 Riboflavin + 0.0119593 dGTP + 0.00793966 Mg + 0.00793966 Spermidine + 0.270429 L-Isoleucine + 0.00793966 5-Methyltetrahydrofolate + 0.0119593 dCTP + 0.0149156 TTP + 0.00793966 Siroheme + 0.00180606 Bactoprenyl diphosphate + 0.00793966 Fe2+ + 0.00793966 fe3 + 0.00180606 tcam + 0.00793966 ACP + 0.00793966 2-Demethylmenaquinone 8 + 0.00793966 Menaquinone 8 + 0.00858713 phosphatidylethanolamine dioctadecanoyl + 0.00858713 Phosphatidylglycerol dioctadecanoyl + 0.00793966 Ubiquinone-8 + 0.00180606 Peptidoglycan polymer (n subunits) + 0.00180606 glycerol teichoic acid (n=45), linked, unsubstituted + 0.00180606 glycerol teichoic acid (n=45), linked, D-ala substituted + 0.00180606 glycerol teichoic acid (n=45), linked, glucose substituted + 0.00858713 Diisoheptadecanoylphosphatidylethanolamine + 0.00858713 Dianteisoheptadecanoylphosphatidylethanolamine + 0.00858713 Diisoheptadecanoylphosphatidylglycerol + 0.00858713 Dianteisoheptadecanoylphosphatidylglycerol + 0.00180606 Stearoyllipoteichoic acid (n=24), linked, unsubstituted + 0.00180606 Isoheptadecanoyllipoteichoic acid (n=24), linked, unsubstituted + 0.00180606 Anteisoheptadecanoyllipoteichoic acid (n=24), linked, unsubstituted + 0.00180606 Stearoyllipoteichoic acid (n=24), linked, glucose substituted + 0.00180606 Isoheptadecanoyllipoteichoic acid (n=24), linked, glucose substituted + 0.00180606 Anteisoheptadecanoyllipoteichoic acid (n=24), linked, glucose substituted + 0.00180606 Stearoyllipoteichoic acid (n=24), linked, N-acetyl-D-glucosamine + 0.00180606 Isoheptadecanoyllipoteichoic acid (n=24), linked, N-acetyl-D-glucosamine + 0.00180606 Anteisoheptadecanoyllipoteichoic acid (n=24), linked, N-acetyl-D-glucosamine + 0.00180606 Stearoyllipoteichoic acid (n=24), linked, D-alanine substituted + 0.00180606 Isoheptadecanoyllipoteichoic acid (n=24), linked, D-alanine substituted + 0.00180606 Anteisoheptadecanoyllipoteichoic acid (n=24), linked, D-alanine substituted + 0.00858713 Stearoylcardiolipin (B. subtilis) + 0.00858713 Isoheptadecanoylcardiolipin (B. subtilis) + 0.00858713 Anteisoheptadecanoylcardiolipin (B. subtilis) + Protein biosynthesis + DNA replication + RNA transcription => 45.354 H2O + 41.257 ADP + 41.2491 Phosphate + 0.184896 PPi + 0.00793966 Dimethylbenzimidazole + 0.00793966 Cobinamide + Biomass + 0.00793966 apo-ACP + 0.00722423 Peptidoglycan polymer (n-1 subunits)